One subsystem of BiGGr 562_46712, a genome-scale metabolic model of Escherichia coli (genome 562.46712): 29 reactions and 9 genes.
The model file names no subsystems; reactions are grouped by the subsystem or pathway that their identifiers have in BiGG, VMH, KEGG or MetaCyc, so a group may be only a fragment of its pathway.

reaction | equation | compartment | EC | gene rule | PMID
3-cis-2-trans-enoyl-CoA isomerase | oleoyl-CoA(4-) <-> trans-2-octadecenoyl-CoA(4-) | cytosol | 5.3.3.8 | HACGFLCL_05406 | -
3-hydroxyacyl-CoA dehydratase (3-hydroxyoctadecanoyl-CoA) | (3S)-3-hydroxyoctadecanoyl-CoA(4-) <-> water + trans-2-octadecenoyl-CoA(4-) | cytosol | 4.2.1.134, 4.2.1.17 | HACGFLCL_01570 or HACGFLCL_05406 | -
3-cis-2-trans-enoyl-CoA isomerase | (9Z)-myristoleoyl-CoA(4-) <-> trans-tetradec-2-enoyl-CoA(4-) | cytosol | 5.3.3.8 | HACGFLCL_05406 | -
3-hydroxyacyl-CoA dehydratase (3-hydroxytetradecanoyl-CoA) | (S)-3-hydroxytetradecanoyl-CoA(4-) <-> water + trans-tetradec-2-enoyl-CoA(4-) | cytosol | 4.2.1.17, 4.2.1.74 | HACGFLCL_01570 or HACGFLCL_05406 | -
3-cis-2-trans-enoyl-CoA isomerase | palmitoleoyl-CoA(4-) <-> (E)-hexadec-2-enoyl-CoA(4-) | cytosol | 5.3.3.8 | HACGFLCL_05406 | -
3-hydroxyacyl-CoA dehydratase (3-hydroxyhexadecanoyl-CoA) | (S)-3-hydroxypalmitoyl-CoA(4-) <-> water + (E)-hexadec-2-enoyl-CoA(4-) | cytosol | 4.2.1.17, 4.2.1.74 | HACGFLCL_01570 or HACGFLCL_05406 | -
3-hydroxyacyl-CoA dehydratase (3-hydroxydecanoyl-CoA) | (S)-3-hydroxydecanoyl-CoA(4-) <-> trans-dec-2-enoyl-CoA(4-) + water | cytosol | 4.2.1.17, 4.2.1.74 | HACGFLCL_01570 or HACGFLCL_05406 | -
acetyl-CoA carboxylase | acetyl-CoA(4-) + ATP(4-) + hydrogencarbonate -> ADP(3-) + hydron + malonyl-CoA(5-) + hydrogenphosphate | cytosol | 6.4.1.2 | HACGFLCL_01594 and HACGFLCL_00566 and HACGFLCL_00565 and HACGFLCL_04638 | -
3-hydroxyacyl-CoA dehydrogenase (3-oxotetradecanoyl-CoA) | 3-oxotetradecanoyl-CoA(4-) + hydron + NADH(2-) <-> (S)-3-hydroxytetradecanoyl-CoA(4-) + NAD(1-) | cytosol | 1.1.1.211, 1.1.1.35 | HACGFLCL_05406 or HACGFLCL_01570 | -
3-hydroxyacyl-CoA dehydrogenase (3-oxodecanoyl-CoA) | 3-oxodecanoyl-CoA(4-) + hydron + NADH(2-) <-> (S)-3-hydroxydecanoyl-CoA(4-) + NAD(1-) | cytosol | 1.1.1.211, 1.1.1.35 | HACGFLCL_05406 or HACGFLCL_01570 | -
3-hydroxyacyl-CoA dehydrogenase (3-oxododecanoyl-CoA) | 3-oxolauroyl-CoA(4-) + hydron + NADH(2-) <-> (S)-3-hydroxylauroyl-CoA(4-) + NAD(1-) | cytosol | 1.1.1.211, 1.1.1.35 | HACGFLCL_05406 or HACGFLCL_01570 | -
3-hydroxyacyl-CoA dehydratase (3-hydroxydodecanoyl-CoA) | (S)-3-hydroxylauroyl-CoA(4-) <-> trans-dodec-2-enoyl-CoA(4-) + water | cytosol | 4.2.1.17, 4.2.1.74 | HACGFLCL_01570 or HACGFLCL_05406 | -
3-hydroxyacyl-CoA dehydrogenase (3-oxohexadecanoyl-CoA) | 3-oxopalmitoyl-CoA(4-) + hydron + NADH(2-) <-> (S)-3-hydroxypalmitoyl-CoA(4-) + NAD(1-) | cytosol | 1.1.1.211, 1.1.1.35 | HACGFLCL_01570 or HACGFLCL_05406 | -
3-hydroxyacyl-CoA dehydrogenase (acetoacetyl-CoA) | acetoacetyl-CoA(4-) + hydron + NADH(2-) <-> (S)-3-hydroxybutanoyl-CoA(4-) + NAD(1-) | cytosol | 1.1.1.35 | HACGFLCL_05406 or HACGFLCL_01570 | -
3-hydroxyacyl-CoA dehydratase (3-hydroxybutanoyl-CoA) | (S)-3-hydroxybutanoyl-CoA(4-) <-> crotonoyl-CoA(4-) + water | cytosol | 4.2.1.150, 4.2.1.17, 4.2.1.55 | HACGFLCL_01570 or HACGFLCL_05406 | -
3-hydroxyacyl-CoA dehydrogenase (3-oxohexanoyl-CoA) | 3-oxohexanoyl-CoA(4-) + hydron + NADH(2-) <-> (S)-3-hydroxyhexanoyl-CoA(4-) + NAD(1-) | cytosol | 1.1.1.211, 1.1.1.35 | HACGFLCL_05406 or HACGFLCL_01570 | -
3-hydroxyacyl-CoA dehydratase (3-hydroxyhexanoyl-CoA) | (S)-3-hydroxyhexanoyl-CoA(4-) <-> water + trans-hex-2-enoyl-CoA(4-) | cytosol | 4.2.1.17, 4.2.1.74 | HACGFLCL_01570 or HACGFLCL_05406 | -
3-hydroxyacyl-CoA dehydrogenase (3-oxooctanoyl-CoA) | 3-oxooctanoyl-CoA(4-) + hydron + NADH(2-) <-> (S)-3-hydroxyoctanoyl-CoA(4-) + NAD(1-) | cytosol | 1.1.1.211, 1.1.1.35 | HACGFLCL_05406 or HACGFLCL_01570 | -
3-hydroxyacyl-CoA dehydratase (3-hydroxyoctanoyl-CoA) | (S)-3-hydroxyoctanoyl-CoA(4-) <-> water + trans-oct-2-enoyl-CoA(4-) | cytosol | 4.2.1.17, 4.2.1.74 | HACGFLCL_01570 or HACGFLCL_05406 | -
3-hydroxyacyl-CoA dehydrogenase (3-oxooctadecanoyl-CoA), peroxisomal | 3-oxooctadecanoyl-CoA(4-) + hydron + NADH(2-) <-> (3S)-3-hydroxyoctadecanoyl-CoA(4-) + NAD(1-) | cytosol | 1.1.1.35 | HACGFLCL_05406 or HACGFLCL_01570 | -
acetyl-CoA C-acyltransferase (tetradecanoyl-CoA) (r) | acetyl-CoA(4-) + myristoyl-CoA(4-) <-> 3-oxopalmitoyl-CoA(4-) + coenzyme A(4-) | cytosol | - | HACGFLCL_01569 or HACGFLCL_05407 | -
acetyl-CoA C-acyltransferase (butanoyl-CoA) (r) | acetyl-CoA(4-) + butyryl-CoA(4-) <-> 3-oxohexanoyl-CoA(4-) + coenzyme A(4-) | cytosol | 2.3.1.16, 2.3.1.9 | HACGFLCL_01569 or HACGFLCL_05407 | -
acetyl-CoA C-acyltransferase (hexanoyl-CoA) (r) | acetyl-CoA(4-) + hexanoyl-CoA(4-) <-> 3-oxooctanoyl-CoA(4-) + coenzyme A(4-) | cytosol | 2.3.1.9 | HACGFLCL_01569 or HACGFLCL_05407 | -
acetyl-CoA C-acyltransferase (octanoyl-CoA) (r) | acetyl-CoA(4-) + octanoyl-CoA(4-) <-> 3-oxodecanoyl-CoA(4-) + coenzyme A(4-) | cytosol | 2.3.1.16, 2.3.1.9 | HACGFLCL_01569 or HACGFLCL_05407 | -
acetyl-CoA C-acyltransferase (decanoyl-CoA) (r) | acetyl-CoA(4-) + decanoyl-CoA(4-) <-> 3-oxolauroyl-CoA(4-) + coenzyme A(4-) | cytosol | 2.3.1.9 | HACGFLCL_05407 or HACGFLCL_01569 | -
acetyl-CoA C-acyltransferase (dodecanoyl-CoA) (r) | acetyl-CoA(4-) + lauroyl-CoA(4-) <-> 3-oxotetradecanoyl-CoA(4-) + coenzyme A(4-) | cytosol | - | HACGFLCL_01569 or HACGFLCL_05407 | -
acetyl-CoA C-acetyltransferase | 2 acetyl-CoA(4-) <-> acetoacetyl-CoA(4-) + coenzyme A(4-) | cytosol | 2.3.1.9 | HACGFLCL_01569 or HACGFLCL_05407 | -
acetyl-CoA acyltransferase (hexadecanoyl-CoA), (r) | 3-oxooctadecanoyl-CoA(4-) + coenzyme A(4-) <-> acetyl-CoA(4-) + palmitoyl-CoA(4-) | cytosol | - | HACGFLCL_01569 or HACGFLCL_05407 | -
acetyl-CoA:oxalate CoA-transferase | acetyl-CoA(4-) + oxalate(2-) <-> acetate + oxalyl-CoA(5-) | cytosol | - | HACGFLCL_01466 | -

Subsystem: Membrane Lipid Metabolism